CLIB215 (cdanielmachado/yeast_36_strains): Transport, Nuclear
Organism: Saccharomyces cerevisiae S288C
28 reactions.
The model file names no subsystems; reactions are grouped by the subsystem or pathway that their identifiers have in BiGG, VMH, KEGG or MetaCyc, so a group may be only a fragment of its pathway.

1. Acetyl CoA transport  nuclear
   Acetyl-CoA [cytosol] ⇌ Acetyl-CoA [nucleus]

2. 2 oxoglutarate nuclear transport via proton symport
   2-Oxoglutarate [cytosol] + H+ [cytosol] ⇌ 2-Oxoglutarate [nucleus] + H+ [nucleus]

3. AMP transport via diffusion  cytosol to nucleus
   AMP [nucleus] ⇌ AMP [cytosol]

4. N carbomoyl L aspartate transport  diffusion
   N-Carbamoyl-L-aspartate [nucleus] ⇌ N-Carbamoyl-L-aspartate [cytosol]

5. Carbamoyl phosphate nuclear transport via diffusion
   Carbamoyl phosphate [cytosol] ⇌ Carbamoyl phosphate [nucleus]

6. CDP nuclear transport
   CDP [cytosol] ⇌ CDP [nucleus]

7. CO2 nuclear transport via diffusion
   CO2 [nucleus] ⇌ CO2 [cytosol]

8. Coenzyme A transport  nuclear
   CoA [cytosol] ⇌ CoA [nucleus]

9. DADP nuclear transport
   DADP [cytosol] ⇌ DADP [nucleus]

10. DCDP nuclear transport
   DCDP [cytosol] ⇌ DCDP [nucleus]

11. DGDP nuclear transport
   DGDP [cytosol] ⇌ DGDP [nucleus]

12. DUMP nuclear transport
   DUMP [cytosol] ⇌ DUMP [nucleus]

13. GDP nuclear transport
   GDP [cytosol] ⇌ GDP [nucleus]

14. Glutamine nuclear transport via proton symport
   L-Glutamine [cytosol] + H+ [cytosol] ⇌ L-Glutamine [nucleus] + H+ [nucleus]

15. Glutamate nuclear transport via proton symport
   L-Glutamate [cytosol] + H+ [cytosol] ⇌ L-Glutamate [nucleus] + H+ [nucleus]

16. Hydrogen peroxide nuclear transport
   Hydrogen peroxide [cytosol] ⇌ Hydrogen peroxide [nucleus]

17. H2O transport  nuclear
   H2O [nucleus] ⇌ H2O [cytosol]

18. Bicarbonate nuclear transport via diffusion
   Bicarbonate [cytosol] ⇌ Bicarbonate [nucleus]

19. 1D myo Inositol 1 4 5 trisphosphate nuclear transport via diffusion
   1D myo Inositol 1 4 5 trisphosphate [cytosol] ⇌ 1D myo Inositol 1 4 5 trisphosphate [nucleus]

20. Inositol hexakisphosphate nuclear transport  diffusion
   Myo-Inositol hexakisphosphate [cytosol] ⇌ Myo-Inositol hexakisphosphate [nucleus]

21. NAD transport  nuclear through pores
   NAD+ [nucleus] ⇌ NAD+ [cytosol]

22. Ammonia nuclear transport
   Ammonium [cytosol] ⇌ Ammonium [nucleus]

23. Phosphate nuclear transport via proton symport
   H+ [cytosol] + Phosphate [cytosol] ⇌ H+ [nucleus] + Phosphate [nucleus]

24. Phosphatidyl 1D myo insoitol nuclear transport  yeast specific
   Phosphatidyl 1D myo inositol yeast specific [cytosol] ⇌ Phosphatidyl 1D myo inositol yeast specific [nucleus]

25. Phosphatidyl 1D myo 4 inositol nuclear transport  yeast specific
   Phosphatidyl 1D myo 4 inositol yeast specific [cytosol] ⇌ Phosphatidyl 1D myo 4 inositol yeast specific [nucleus]

26. UMP nuclear transport
   UMP [cytosol] ⇌ UMP [nucleus]

27. Aspartate nuclear transport via proton symport
   L-Aspartate [cytosol] + H+ [cytosol] ⇌ L-Aspartate [nucleus] + H+ [nucleus]

28. L aspartate nuclear transport via diffusion
   L-Aspartate [nucleus] ⇌ L-Aspartate [cytosol]